One subsystem of AGORA 1.03 Lactobacillus delbrueckii subsp. bulgaricus ATCC BAA-365, a genome-scale metabolic model of Lactobacillus delbrueckii subsp. bulgaricus ATCC BAA-365: 106 reactions and 6 genes.

reaction | equation | compartment | EC | gene rule | PMID
2-methylpropionyl-ACPmalonyl-[acyl-carrier-protein] C-acyltransferase (decarboxylating) | 2-methylpropionyl-ACP,isobutyryl-ACP + H+ + Malonyl-[acyl-carrier protein] -> 4-methyl-3-oxo-pentanoyl-ACP + acyl carrier protein + CO2 | cytosol | - | 321956.5.peg.728 and 321956.5.peg.732 | -
4-methyl-3-oxo-pentanoyl-ACPNADP+ oxidoreductase | 4-methyl-3-oxo-pentanoyl-ACP + H+ + NADPH <-> 4-methyl-3-hydroxy-pentanoyl-ACP + NADP+ | cytosol | - | 321956.5.peg.731 | -
4-methyl-3-hydroxy-pentanoyl-ACP hydro-lyase | 4-methyl-3-hydroxy-pentanoyl-ACP -> 4-methyl-trans-pent-2-enoyl-ACP + H2O | cytosol | - | 321956.5.peg.1389 or 321956.5.peg.734 | -
4-methyl-trans-pent-2-enoyl-ACPNAD+ oxidoreductase (A-specific) | 4-methyl-trans-pent-2-enoyl-ACP + H+ + NADH -> 4-methyl-pentanoyl-ACP + NAD+ | cytosol | - | 321956.5.peg.738 | -
4-methyl-pentanoyl-ACPmalonyl-[acyl-carrier-protein] C-acyltransferase (decarboxylating) | 4-methyl-pentanoyl-ACP + H+ + Malonyl-[acyl-carrier protein] -> 6-methyl-3-oxo-heptanoyl-ACP + acyl carrier protein + CO2 | cytosol | - | 321956.5.peg.728 and 321956.5.peg.732 | -
6-methyl-3-oxo-heptanoyl-ACPNADP+ oxidoreductase | 6-methyl-3-oxo-heptanoyl-ACP + H+ + NADPH <-> 6-methyl-3-hydroxy-heptanoyl-ACP + NADP+ | cytosol | - | 321956.5.peg.731 | -
6-methyl-3-hydroxy-heptanoyl-ACP hydro-lyase | 6-methyl-3-hydroxy-heptanoyl-ACP -> 6-methyl-trans-hept-2-enoyl-ACP + H2O | cytosol | - | 321956.5.peg.1389 or 321956.5.peg.734 | -
6-methyl-trans-hept-2-enoyl-ACPNAD+ oxidoreductase (A-specific) | 6-methyl-trans-hept-2-enoyl-ACP + H+ + NADH -> 6-methyl-heptanoyl-ACP + NAD+ | cytosol | - | 321956.5.peg.738 | -
6-methyl-heptanoyl-ACPmalonyl-[acyl-carrier-protein] C-acyltransferase (decarboxylating) | 6-methyl-heptanoyl-ACP + H+ + Malonyl-[acyl-carrier protein] -> 8-methyl-3-oxo-nonanoyl-ACP + acyl carrier protein + CO2 | cytosol | - | 321956.5.peg.728 and 321956.5.peg.732 | -
8-methyl-3-oxo-nonanoyl-ACPNADP+ oxidoreductase | 8-methyl-3-oxo-nonanoyl-ACP + H+ + NADPH <-> 8-methyl-3-hydroxy-nonanoyl-ACP + NADP+ | cytosol | - | 321956.5.peg.731 | -
8-methyl-3-hydroxy-nonanoyl-ACP hydro-lyase | 8-methyl-3-hydroxy-nonanoyl-ACP -> 8-methyl-trans-non-2-enoyl-ACP + H2O | cytosol | - | 321956.5.peg.1389 or 321956.5.peg.734 | -
8-methyl-trans-non-2-enoyl-ACPNAD+ oxidoreductase (A-specific) | 8-methyl-trans-non-2-enoyl-ACP + H+ + NADH -> 8-methyl-nonanoyl-ACP + NAD+ | cytosol | - | 321956.5.peg.738 | -
8-methyl-nonanoyl-ACPmalonyl-[acyl-carrier-protein] C-acyltransferase (decarboxylating) | 8-methyl-nonanoyl-ACP + H+ + Malonyl-[acyl-carrier protein] -> 10-methyl-3-oxo-undecanoyl-ACP + acyl carrier protein + CO2 | cytosol | - | 321956.5.peg.728 and 321956.5.peg.732 | -
10-methyl-3-oxo-undecanoyl-ACPNADP+ oxidoreductase | 10-methyl-3-oxo-undecanoyl-ACP + H+ + NADPH <-> 10-methyl-3-hydroxy-undecanoyl-ACP + NADP+ | cytosol | - | 321956.5.peg.731 | -
10-methyl-3-hydroxy-undecanoyl-ACP hydro-lyase | 10-methyl-3-hydroxy-undecanoyl-ACP -> 10-methyl-trans-undec-2-enoyl-ACP + H2O | cytosol | - | 321956.5.peg.1389 or 321956.5.peg.734 | -
10-methyl-trans-undec-2-enoyl-ACPNAD+ oxidoreductase (A-specific) | 10-methyl-trans-undec-2-enoyl-ACP + H+ + NADH -> 10-methyl-undecanoyl-ACP + NAD+ | cytosol | - | 321956.5.peg.738 | -
10-methyl-undecanoyl-ACPmalonyl-[acyl-carrier-protein] C-acyltransferase (decarboxylating) | 10-methyl-undecanoyl-ACP + H+ + Malonyl-[acyl-carrier protein] -> 12-methyl-3-oxo-tridecanoyl-ACP + acyl carrier protein + CO2 | cytosol | - | 321956.5.peg.728 and 321956.5.peg.732 | -
12-methyl-3-oxo-tridecanoyl-ACPNADP+ oxidoreductase | 12-methyl-3-oxo-tridecanoyl-ACP + H+ + NADPH <-> 12-methyl-3-hydroxy-tridecanoyl-ACP + NADP+ | cytosol | - | 321956.5.peg.731 | -
12-methyl-3-hydroxy-tridecanoyl-ACP hydro-lyase | 12-methyl-3-hydroxy-tridecanoyl-ACP -> 12-methyl-trans-tridec-2-enoyl-ACP + H2O | cytosol | - | 321956.5.peg.1389 or 321956.5.peg.734 | -
12-methyl-trans-tridec-2-enoyl-ACPNAD+ oxidoreductase (A-specific) | 12-methyl-trans-tridec-2-enoyl-ACP + H+ + NADH -> 12-methyl-tridecanoyl-ACP + NAD+ | cytosol | - | 321956.5.peg.738 | -
12-methyl-tridecanoyl-ACPmalonyl-[acyl-carrier-protein] C-acyltransferase (decarboxylating) | 12-methyl-tridecanoyl-ACP + H+ + Malonyl-[acyl-carrier protein] -> 14-methyl-3-oxo-pentadecanoyl-ACP + acyl carrier protein + CO2 | cytosol | - | 321956.5.peg.728 and 321956.5.peg.732 | -
14-methyl-3-oxo-pentadecanoyl-ACPNADP+ oxidoreductase | 14-methyl-3-oxo-pentadecanoyl-ACP + H+ + NADPH <-> 14-methyl-3-hydroxy-pentadecanoyl-ACP + NADP+ | cytosol | - | 321956.5.peg.731 | -
14-methyl-3-hydroxy-pentadecanoyl-ACP hydro-lyase | 14-methyl-3-hydroxy-pentadecanoyl-ACP -> 14-methyl-trans-pentadec-2-enoyl-ACP + H2O | cytosol | - | 321956.5.peg.1389 or 321956.5.peg.734 | -
14-methyl-trans-pentadec-2-enoyl-ACPNAD+ oxidoreductase (A-specific) | 14-methyl-trans-pentadec-2-enoyl-ACP + H+ + NADH -> 14-methyl-pentadecanoyl-ACP + NAD+ | cytosol | - | 321956.5.peg.738 | -
acyl-[acyl-carrier-protein] synthetase  (n-C12:0) | acyl carrier protein + ATP + laurate -> AMP + Dodecanoyl-ACP (n-C12:0ACP) + Diphosphate | cytosol | 6.2.1. | - | -
3-oxoacyl-[acyl-carrier-protein] synthase (n-C14:0) | Dodecanoyl-ACP (n-C12:0ACP) + H+ + Malonyl-[acyl-carrier protein] -> 3-Oxotetradecanoyl-[acyl-carrier protein] + acyl carrier protein + CO2 | cytosol | 2.3.1.86 | 321956.5.peg.728 and 321956.5.peg.732 | -
3-oxoacyl-[acyl-carrier-protein] reductase (n-C14:0) | 3-Oxotetradecanoyl-[acyl-carrier protein] + H+ + NADPH <-> (R)-3-Hydroxytetradecanoyl-[acyl-carrier protein] + NADP+ | cytosol | 1.1.1.100, 2.3.1.-, 2.3.1.85 | 321956.5.peg.731 | -
3-hydroxyacyl-[acyl-carrier-protein] dehydratase (n-C14:0) | (R)-3-Hydroxytetradecanoyl-[acyl-carrier protein] -> H2O + trans-Tetradec-2-enoyl-[acyl-carrier protein] | cytosol | 2.3.1.-, 2.3.1.85, 2.3.1.86 | 321956.5.peg.1389 or 321956.5.peg.734 | -
enoyl-[acyl-carrier-protein] reductase (NADH) (n-C14:0) | H+ + NADH + trans-Tetradec-2-enoyl-[acyl-carrier protein] -> Myristoyl-ACP (n-C14:0ACP) + NAD+ | cytosol | 2.3.1.- | 321956.5.peg.738 | -
3-oxoacyl-[acyl-carrier-protein] synthase (n-C16:0) | H+ + Malonyl-[acyl-carrier protein] + Myristoyl-ACP (n-C14:0ACP) -> 3-Oxohexadecanoyl-[acyl-carrier protein] + acyl carrier protein + CO2 | cytosol | 2.3.1.86 | 321956.5.peg.728 and 321956.5.peg.732 | -
3-oxoacyl-[acyl-carrier-protein] reductase (n-C16:0) | 3-Oxohexadecanoyl-[acyl-carrier protein] + H+ + NADPH <-> R-3-hydroxypalmitoyl-[acyl-carrier protein] + NADP+ | cytosol | 1.1.1.100, 2.3.1.-, 2.3.1.85 | 321956.5.peg.731 | -
3-hydroxyacyl-[acyl-carrier-protein] dehydratase (n-C16:0) | R-3-hydroxypalmitoyl-[acyl-carrier protein] -> H2O + trans-Hexadec-2-enoyl-[acyl-carrier protein] | cytosol | 2.3.1.-, 2.3.1.85, 2.3.1.86 | 321956.5.peg.1389 or 321956.5.peg.734 | -
enoyl-[acyl-carrier-protein] reductase (NADH) (n-C16:0) | H+ + NADH + trans-Hexadec-2-enoyl-[acyl-carrier protein] -> NAD+ + Palmitoyl-ACP (n-C16:0ACP) | cytosol | 1.3.1.9 | 321956.5.peg.738 | -
3-oxoacyl-[acyl-carrier-protein] synthase (n-C18:0) | H+ + Malonyl-[acyl-carrier protein] + Palmitoyl-ACP (n-C16:0ACP) -> 3-Oxooctadecanoyl-[acyl-carrier protein] + acyl carrier protein + CO2 | cytosol | 2.3.1.41 | 321956.5.peg.728 and 321956.5.peg.732 | -
3-oxoacyl-[acyl-carrier-protein] reductase (n-C18:0) | 3-Oxooctadecanoyl-[acyl-carrier protein] + H+ + NADPH <-> (R)-3-Hydroxyoctadecanoyl-[acyl-carrier protein] + NADP+ | cytosol | 1.1.1.100 | 321956.5.peg.731 | -
3-hydroxyacyl-[acyl-carrier-protein] dehydratase (n-C18:0) | (R)-3-Hydroxyoctadecanoyl-[acyl-carrier protein] -> H2O + trans-octadec-2-enoyl-[acyl-carrier protein] | cytosol | 2.3.1.-, 4.2.1.-, 4.2.1.61 | 321956.5.peg.1389 or 321956.5.peg.734 | -
enoyl-[acyl-carrier-protein] reductase (NADH) (n-C18:0) | H+ + NADH + trans-octadec-2-enoyl-[acyl-carrier protein] -> NAD+ + Octadecanoyl-ACP (n-C18:0ACP) | cytosol | 1.3.1.9 | 321956.5.peg.738 | -
3-hydroxy-palmetoyl-ACP synthesis | 2 H+ + Malonyl-[acyl-carrier protein] + Myristoyl-ACP (n-C14:0ACP) + NADPH -> R-3-hydroxypalmitoyl-[acyl-carrier protein] + acyl carrier protein + CO2 + NADP+ | cytosol | - | - | -
3-methylbutanoyl-ACPmalonyl-[acyl-carrier-protein] C-acyltransferase (decarboxylating) | 3-methylbutanoyl-ACP,isovaleryl-ACP + H+ + Malonyl-[acyl-carrier protein] -> 5-methyl-3-oxo-hexanoyl-ACP + acyl carrier protein + CO2 | cytosol | - | 321956.5.peg.728 and 321956.5.peg.732 | -
5-methyl-3-oxo-hexanoyl-ACPNADP+ oxidoreductase | 5-methyl-3-oxo-hexanoyl-ACP + H+ + NADPH <-> 5-methyl-3-hydroxy-hexanoyl-ACP + NADP+ | cytosol | - | 321956.5.peg.731 | -
5-methyl-3-hydroxy-hexanoyl-ACP hydro-lyase | 5-methyl-3-hydroxy-hexanoyl-ACP -> 5-methyl-trans-hex-2-enoyl-ACP + H2O | cytosol | - | 321956.5.peg.1389 or 321956.5.peg.734 | -
5-methyl-trans-hex-2-enoyl-ACPNAD+ oxidoreductase (A-specific) | 5-methyl-trans-hex-2-enoyl-ACP + H+ + NADH -> 5-methyl-hexanoyl-ACP + NAD+ | cytosol | - | 321956.5.peg.738 | -
5-methyl-hexanoyl-ACPmalonyl-[acyl-carrier-protein] C-acyltransferase (decarboxylating) | 5-methyl-hexanoyl-ACP + H+ + Malonyl-[acyl-carrier protein] -> 7-methyl-3-oxo-octanoyl-ACP + acyl carrier protein + CO2 | cytosol | - | 321956.5.peg.728 and 321956.5.peg.732 | -
7-methyl-3-oxo-octanoyl-ACPNADP+ oxidoreductase | 7-methyl-3-oxo-octanoyl-ACP + H+ + NADPH <-> 7-methyl-3-hydroxy-octanoyl-ACP + NADP+ | cytosol | - | 321956.5.peg.731 | -
7-methyl-3-hydroxy-octanoyl-ACP hydro-lyase | 7-methyl-3-hydroxy-octanoyl-ACP -> 7-methyl-trans-oct-2-enoyl-ACP + H2O | cytosol | - | 321956.5.peg.1389 or 321956.5.peg.734 | -
7-methyl-trans-oct-2-enoyl-ACPNAD+ oxidoreductase (A-specific) | 7-methyl-trans-oct-2-enoyl-ACP + H+ + NADH -> 7-methyl-octanoyl-ACP + NAD+ | cytosol | - | 321956.5.peg.738 | -
7-methyl-octanoyl-ACPmalonyl-[acyl-carrier-protein] C-acyltransferase (decarboxylating) | 7-methyl-octanoyl-ACP + H+ + Malonyl-[acyl-carrier protein] -> 9-methyl-3-oxo-decanoyl-ACP + acyl carrier protein + CO2 | cytosol | - | 321956.5.peg.728 and 321956.5.peg.732 | -
9-methyl-3-oxo-decanoyl-ACPNADP+ oxidoreductase | 9-methyl-3-oxo-decanoyl-ACP + H+ + NADPH <-> 9-methyl-3-hydroxy-decanoyl-ACP + NADP+ | cytosol | - | 321956.5.peg.731 | -
9-methyl-3-hydroxy-decanoyl-ACP hydro-lyase | 9-methyl-3-hydroxy-decanoyl-ACP -> 9-methyl-trans-dec-2-enoyl-ACP + H2O | cytosol | - | 321956.5.peg.1389 or 321956.5.peg.734 | -
9-methyl-trans-dec-2-enoyl-ACPNAD+ oxidoreductase (A-specific) | 9-methyl-trans-dec-2-enoyl-ACP + H+ + NADH -> 9-methyl-decanoyl-ACP + NAD+ | cytosol | - | 321956.5.peg.738 | -
9-methyl-decanoyl-ACPmalonyl-[acyl-carrier-protein] C-acyltransferase (decarboxylating) | 9-methyl-decanoyl-ACP + H+ + Malonyl-[acyl-carrier protein] -> 11-methyl-3-oxo-dodecanoyl-ACP + acyl carrier protein + CO2 | cytosol | - | 321956.5.peg.728 and 321956.5.peg.732 | -
11-methyl-3-oxo-dodecanoyl-ACPNADP+ oxidoreductase | 11-methyl-3-oxo-dodecanoyl-ACP + H+ + NADPH <-> 11-methyl-3-hydroxy-dodecanoyl-ACP + NADP+ | cytosol | - | 321956.5.peg.731 | -
11-methyl-3-hydroxy-dodecanoyl-ACP hydro-lyase | 11-methyl-3-hydroxy-dodecanoyl-ACP -> 11-methyl-trans-dodec-2-enoyl-ACP + H2O | cytosol | - | 321956.5.peg.1389 or 321956.5.peg.734 | -
11-methyl-trans-dodec-2-enoyl-ACPNAD+ oxidoreductase (A-specific) | 11-methyl-trans-dodec-2-enoyl-ACP + H+ + NADH -> 11-methyl-dodecanoyl-ACP + NAD+ | cytosol | - | 321956.5.peg.738 | -
11-methyl-dodecanoyl-ACPmalonyl-[acyl-carrier-protein] C-acyltransferase (decarboxylating) | 11-methyl-dodecanoyl-ACP + H+ + Malonyl-[acyl-carrier protein] -> 13-methyl-3-oxo-tetra-decanoyl-ACP + acyl carrier protein + CO2 | cytosol | - | 321956.5.peg.728 and 321956.5.peg.732 | -
13-methyl-3-oxo-tetra-decanoyl-ACPNADP+ oxidoreductase | 13-methyl-3-oxo-tetra-decanoyl-ACP + H+ + NADPH <-> 13-methyl-3-hydroxy-tetra-decanoyl-ACP + NADP+ | cytosol | - | 321956.5.peg.731 | -
13-methyl-3-hydroxy-tetra-decanoyl-ACP hydro-lyase | 13-methyl-3-hydroxy-tetra-decanoyl-ACP -> 13-methyl-trans-tetra-dec-2-enoyl-ACP + H2O | cytosol | - | 321956.5.peg.1389 or 321956.5.peg.734 | -
13-methyl-trans-tetra-dec-2-enoyl-ACPNAD+ oxidoreductase (A-specific) | 13-methyl-trans-tetra-dec-2-enoyl-ACP + H+ + NADH -> 13-methyl-tetra-decanoyl-ACP + NAD+ | cytosol | - | 321956.5.peg.738 | -
13-methyl-tetra-decanoyl-ACPmalonyl-[acyl-carrier-protein] C-acyltransferase (decarboxylating) | 13-methyl-tetra-decanoyl-ACP + H+ + Malonyl-[acyl-carrier protein] -> 15-methyl-3-oxo-hexa-decanoyl-ACP + acyl carrier protein + CO2 | cytosol | - | 321956.5.peg.728 and 321956.5.peg.732 | -
15-methyl-3-oxo-hexa-decanoyl-ACPNADP+ oxidoreductase | 15-methyl-3-oxo-hexa-decanoyl-ACP + H+ + NADPH <-> 15-methyl-3-hydroxy-hexa-decanoyl-ACP + NADP+ | cytosol | - | 321956.5.peg.731 | -
15-methyl-3-hydroxy-hexa-decanoyl-ACP hydro-lyase | 15-methyl-3-hydroxy-hexa-decanoyl-ACP -> 15-methyl-trans-hexa-dec-2-enoyl-ACP + H2O | cytosol | - | 321956.5.peg.1389 or 321956.5.peg.734 | -
15-methyl-trans-hexa-dec-2-enoyl-ACPNAD+ oxidoreductase (A-specific) | 15-methyl-trans-hexa-dec-2-enoyl-ACP + H+ + NADH -> 15-methyl-hexa-decanoyl-ACP + NAD+ | cytosol | - | 321956.5.peg.738 | -
4-methyl-3-oxo-hexanoyl-ACPmalonyl-[acyl-carrier-protein] C-acyltransferase (decarboxylating) | 2-methylbutanoyl-ACP,2-methylbutyryl-ACP + H+ + Malonyl-[acyl-carrier protein] -> 4-methyl-3-oxo-hexanoyl-ACP + acyl carrier protein + CO2 | cytosol | - | 321956.5.peg.728 and 321956.5.peg.732 | -
4-methyl-3-oxo-hexanoyl-ACPNADP+ oxidoreductase | 4-methyl-3-oxo-hexanoyl-ACP + H+ + NADPH <-> 4-methyl-3-hydroxy-hexanoyl-ACP + NADP+ | cytosol | - | 321956.5.peg.731 | -
4-methyl-3-hydroxy-hexanoyl-ACP hydro-lyase | 4-methyl-3-hydroxy-hexanoyl-ACP -> 4-methyl-trans-hex-2-enoyl-ACP + H2O | cytosol | - | 321956.5.peg.1389 or 321956.5.peg.734 | -
4-methyl-trans-hex-2-enoyl-ACPNAD+ oxidoreductase (A-specific) | 4-methyl-trans-hex-2-enoyl-ACP + H+ + NADH -> 4-methyl-hexanoyl-ACP + NAD+ | cytosol | - | 321956.5.peg.738 | -
4-methyl-hexanoyl-ACPmalonyl-[acyl-carrier-protein] C-acyltransferase (decarboxylating) | 4-methyl-hexanoyl-ACP + H+ + Malonyl-[acyl-carrier protein] -> 6-methyl-3-oxo-octanoyl-ACP + acyl carrier protein + CO2 | cytosol | - | 321956.5.peg.728 and 321956.5.peg.732 | -
6-methyl-3-oxo-octanoyl-ACPNADP+ oxidoreductase | 6-methyl-3-oxo-octanoyl-ACP + H+ + NADPH <-> 6-methyl-3-hydroxy-octanoyl-ACP + NADP+ | cytosol | - | 321956.5.peg.731 | -
6-methyl-3-hydroxy-octanoyl-ACP hydro-lyase | 6-methyl-3-hydroxy-octanoyl-ACP -> 6-methyl-trans-oct-2-enoyl-ACP + H2O | cytosol | - | 321956.5.peg.1389 or 321956.5.peg.734 | -
6-methyl-trans-oct-2-enoyl-ACPNAD+ oxidoreductase (A-specific) | 6-methyl-trans-oct-2-enoyl-ACP + H+ + NADH -> 6-methyl-octanoyl-ACP + NAD+ | cytosol | - | 321956.5.peg.738 | -
6-methyl-octanoyl-ACPmalonyl-[acyl-carrier-protein] C-acyltransferase (decarboxylating) | 6-methyl-octanoyl-ACP + H+ + Malonyl-[acyl-carrier protein] -> 8-methyl-3-oxo-decanoyl-ACP + acyl carrier protein + CO2 | cytosol | - | 321956.5.peg.728 and 321956.5.peg.732 | -
8-methyl-3-oxo-decanoyl-ACPNADP+ oxidoreductase | 8-methyl-3-oxo-decanoyl-ACP + H+ + NADPH <-> 8-methyl-3-hydroxy-decanoyl-ACP + NADP+ | cytosol | - | 321956.5.peg.731 | -
8-methyl-3-hydroxy-decanoyl-ACP hydro-lyase | 8-methyl-3-hydroxy-decanoyl-ACP -> 8-methyl-trans-dec-2-enoyl-ACP + H2O | cytosol | - | 321956.5.peg.1389 or 321956.5.peg.734 | -
8-methyl-trans-dec-2-enoyl-ACPNAD+ oxidoreductase (A-specific) | 8-methyl-trans-dec-2-enoyl-ACP + H+ + NADH -> 8-methyl-decanoyl-ACP + NAD+ | cytosol | - | 321956.5.peg.738 | -
8-methyl-decanoyl-ACPmalonyl-[acyl-carrier-protein] C-acyltransferase (decarboxylating) | 8-methyl-decanoyl-ACP + H+ + Malonyl-[acyl-carrier protein] -> 10-methyl-3-oxo-dodecanoyl-ACP + acyl carrier protein + CO2 | cytosol | - | 321956.5.peg.728 and 321956.5.peg.732 | -
10-methyl-3-oxo-dodecanoyl-ACPNADP+ oxidoreductase | 10-methyl-3-oxo-dodecanoyl-ACP + H+ + NADPH <-> 10-methyl-3-hydroxy-dodecanoyl-ACP + NADP+ | cytosol | - | 321956.5.peg.731 | -
10-methyl-3-hydroxy-dodecanoyl-ACP hydro-lyase | 10-methyl-3-hydroxy-dodecanoyl-ACP -> 10-methyl-trans-dodec-2-enoyl-ACP + H2O | cytosol | - | 321956.5.peg.1389 or 321956.5.peg.734 | -
10-methyl-trans-dodec-2-enoyl-ACPNAD+ oxidoreductase (A-specific) | 10-methyl-trans-dodec-2-enoyl-ACP + H+ + NADH -> 10-methyl-dodecanoyl-ACP + NAD+ | cytosol | - | 321956.5.peg.738 | -
10-methyl-dodecanoyl-ACPmalonyl-[acyl-carrier-protein] C-acyltransferase (decarboxylating) | 10-methyl-dodecanoyl-ACP + H+ + Malonyl-[acyl-carrier protein] -> 12-methyl-3-oxo-tetra-decanoyl-ACP + acyl carrier protein + CO2 | cytosol | - | 321956.5.peg.728 and 321956.5.peg.732 | -
12-methyl-3-oxo-tetra-decanoyl-ACPNADP+ oxidoreductase | 12-methyl-3-oxo-tetra-decanoyl-ACP + H+ + NADPH <-> 12-methyl-3-hydroxy-tetra-decanoyl-ACP + NADP+ | cytosol | - | 321956.5.peg.731 | -
12-methyl-3-hydroxy-tetra-decanoyl-ACP hydro-lyase | 12-methyl-3-hydroxy-tetra-decanoyl-ACP -> 12-methyl-trans-tetra-dec-2-enoyl-ACP + H2O | cytosol | - | 321956.5.peg.1389 or 321956.5.peg.734 | -
12-methyl-trans-tetra-dec-2-enoyl-ACPNAD+ oxidoreductase (A-specific) | 12-methyl-trans-tetra-dec-2-enoyl-ACP + H+ + NADH -> 12-methyl-tetra-decanoyl-ACP + NAD+ | cytosol | - | 321956.5.peg.738 | -
12-methyl-tetra-decanoyl-ACPmalonyl-[acyl-carrier-protein] C-acyltransferase (decarboxylating) | 12-methyl-tetra-decanoyl-ACP + H+ + Malonyl-[acyl-carrier protein] -> 14-methyl-3-oxo-hexa-decanoyl-ACP + acyl carrier protein + CO2 | cytosol | - | 321956.5.peg.728 and 321956.5.peg.732 | -
14-methyl-3-oxo-hexa-decanoyl-ACPNADP+ oxidoreductase | 14-methyl-3-oxo-hexa-decanoyl-ACP + H+ + NADPH <-> 14-methyl-3-hydroxy-hexa-decanoyl-ACP + NADP+ | cytosol | - | 321956.5.peg.731 | -
14-methyl-3-hydroxy-hexa-decanoyl-ACP hydro-lyase | 14-methyl-3-hydroxy-hexa-decanoyl-ACP -> 14-methyl-trans-hexa-dec-2-enoyl-ACP + H2O | cytosol | - | 321956.5.peg.1389 or 321956.5.peg.734 | -
14-methyl-trans-hexa-dec-2-enoyl-ACPNAD+ oxidoreductase (A-specific) | 14-methyl-trans-hexa-dec-2-enoyl-ACP + H+ + NADH -> 14-methyl-hexa-decanoyl-ACP + NAD+ | cytosol | - | 321956.5.peg.738 | -
beta-ketoacyl-ACP synthase | Acetyl-ACP + H+ + Malonyl-[acyl-carrier protein] -> acyl carrier protein + Acetoacetyl-ACP + CO2 | cytosol | 2.3.1.-, 2.3.1.179, 2.3.1.180 | 321956.5.peg.728 and 321956.5.peg.732 | -
3-oxoacyl-[acyl-carrier-protein] reductase (n-C4:0) | Acetoacetyl-ACP + H+ + NADPH <-> (3R)-3-Hydroxyacyl-[acyl-carrier protein] + NADP+ | cytosol | 1.1.1.100 | 321956.5.peg.731 | -
3-hydroxyacyl-[acyl-carrier-protein] dehydratase (n-C4:0) | (3R)-3-Hydroxyacyl-[acyl-carrier protein] -> But-2-enoyl-[acyl-carrier protein] + H2O | cytosol | 4.2.1.58 | 321956.5.peg.1389 or 321956.5.peg.734 | -
enoyl-[acyl-carrier-protein] reductase (NADH) (n-C4:0) | But-2-enoyl-[acyl-carrier protein] + H+ + NADH -> Butyryl-ACP (n-C4:0ACP) + NAD+ | cytosol | 2.3.1.- | 321956.5.peg.738 | -
3-oxoacyl-[acyl-carrier-protein] synthase (n-C6:0) | Butyryl-ACP (n-C4:0ACP) + H+ + Malonyl-[acyl-carrier protein] -> 3-Oxohexanoyl-[acyl-carrier protein] + acyl carrier protein + CO2 | cytosol | 2.3.1.86 | 321956.5.peg.728 and 321956.5.peg.732 | -
3-oxoacyl-[acyl-carrier-protein] reductase (n-C6:0) | 3-Oxohexanoyl-[acyl-carrier protein] + H+ + NADPH <-> (R)-3-Hydroxyhexanoyl-[acyl-carrier protein] + NADP+ | cytosol | 1.1.1.100, 2.3.1.-, 2.3.1.85 | 321956.5.peg.731 | -
3-hydroxyacyl-[acyl-carrier-protein] dehydratase (n-C6:0) | (R)-3-Hydroxyhexanoyl-[acyl-carrier protein] -> H2O + trans-Hex-2-enoyl-[acyl-carrier protein] | cytosol | 2.3.1.-, 2.3.1.85, 2.3.1.86 | 321956.5.peg.1389 or 321956.5.peg.734 | -
enoyl-[acyl-carrier-protein] reductase (NADH) (n-C6:0) | H+ + NADH + trans-Hex-2-enoyl-[acyl-carrier protein] -> Hexanoyl-ACP (n-C6:0ACP) + NAD+ | cytosol | 2.3.1.- | 321956.5.peg.738 | -
3-oxoacyl-[acyl-carrier-protein] synthase (n-C8:0) | H+ + Hexanoyl-ACP (n-C6:0ACP) + Malonyl-[acyl-carrier protein] -> 3-Oxooctanoyl-[acyl-carrier protein] + acyl carrier protein + CO2 | cytosol | 2.3.1.86 | 321956.5.peg.728 and 321956.5.peg.732 | -
3-oxoacyl-[acyl-carrier-protein] reductase (n-C8:0) | 3-Oxooctanoyl-[acyl-carrier protein] + H+ + NADPH <-> (R)-3-Hydroxyoctanoyl-[acyl-carrier protein] + NADP+ | cytosol | 1.1.1.100, 2.3.1.-, 2.3.1.85 | 321956.5.peg.731 | -
3-hydroxyacyl-[acyl-carrier-protein] dehydratase (n-C8:0) | (R)-3-Hydroxyoctanoyl-[acyl-carrier protein] -> H2O + trans-Oct-2-enoyl-[acyl-carrier protein] | cytosol | 2.3.1.-, 2.3.1.85, 2.3.1.86 | 321956.5.peg.1389 or 321956.5.peg.734 | -
enoyl-[acyl-carrier-protein] reductase (NADH) (n-C8:0) | H+ + NADH + trans-Oct-2-enoyl-[acyl-carrier protein] -> NAD+ + Octanoyl-ACP (n-C8:0ACP) | cytosol | 2.3.1.- | 321956.5.peg.738 | -
3-oxoacyl-[acyl-carrier-protein] synthase (n-C10:0) | H+ + Malonyl-[acyl-carrier protein] + Octanoyl-ACP (n-C8:0ACP) -> 3-Oxodecanoyl-[acyl-carrier protein] + acyl carrier protein + CO2 | cytosol | 2.3.1.86 | 321956.5.peg.728 and 321956.5.peg.732 | -
3-oxoacyl-[acyl-carrier-protein] reductase (n-C10:0) | 3-Oxodecanoyl-[acyl-carrier protein] + H+ + NADPH <-> (R)-3-Hydroxydecanoyl-[acyl-carrier protein] + NADP+ | cytosol | 1.1.1.100, 2.3.1.-, 2.3.1.85 | 321956.5.peg.731 | -
3-hydroxyacyl-[acyl-carrier-protein] dehydratase (n-C10:0) | (R)-3-Hydroxydecanoyl-[acyl-carrier protein] -> H2O + trans-Dec-2-enoyl-[acyl-carrier protein] | cytosol | 2.3.1.-, 2.3.1.85, 2.3.1.86 | 321956.5.peg.1389 or 321956.5.peg.734 | -
enoyl-[acyl-carrier-protein] reductase (NADH) (n-C10:0) | H+ + NADH + trans-Dec-2-enoyl-[acyl-carrier protein] -> Decanoyl-ACP (n-C10:0ACP) + NAD+ | cytosol | 2.3.1.- | 321956.5.peg.738 | -
3-oxoacyl-[acyl-carrier-protein] synthase (n-C12:0) | Decanoyl-ACP (n-C10:0ACP) + H+ + Malonyl-[acyl-carrier protein] -> 3-Oxododecanoyl-[acyl-carrier protein] + acyl carrier protein + CO2 | cytosol | 2.3.1.86 | 321956.5.peg.728 and 321956.5.peg.732 | -
3-oxoacyl-[acyl-carrier-protein] reductase (n-C12:0) | 3-Oxododecanoyl-[acyl-carrier protein] + H+ + NADPH <-> (R)-3-Hydroxydodecanoyl-[acyl-carrier protein] + NADP+ | cytosol | 1.1.1.100, 2.3.1.-, 2.3.1.85 | 321956.5.peg.731 | -
3-hydroxyacyl-[acyl-carrier-protein] dehydratase (n-C12:0) | (R)-3-Hydroxydodecanoyl-[acyl-carrier protein] -> H2O + trans-Dodec-2-enoyl-[acyl-carrier protein] | cytosol | 2.3.1.-, 2.3.1.85, 2.3.1.86 | 321956.5.peg.1389 or 321956.5.peg.734 | -
enoyl-[acyl-carrier-protein] reductase (NADH) (n-C12:0) | H+ + NADH + trans-Dodec-2-enoyl-[acyl-carrier protein] -> Dodecanoyl-ACP (n-C12:0ACP) + NAD+ | cytosol | 2.3.1.- | 321956.5.peg.738 | -

Genes: 321956.5.peg.1389, 321956.5.peg.734, 321956.5.peg.731, 321956.5.peg.728, 321956.5.peg.732, 321956.5.peg.738

Subsystem: Fatty acid synthesis